AGORA2 Blautia massiliensis GD9: Valine, leucine, and isoleucine metabolism
Organism: Blautia massiliensis GD9
22 reactions and 16 genes.

reaction | equation | compartment | EC | gene rule | PMID
(R)-2,3-Dihydroxy-3-methylpentanoate:NADP+ oxidoreductase | (R)-2,3-Dihydroxy-3-methylpentanoate + Nicotinamide adenine dinucleotide phosphate ⇌ (R)-3-Hydroxy-3-methyl-2-oxopentanoate + proton + Nicotinamide adenine dinucleotide phosphate - reduced | cytosol | 1.1.1.86 | BN3261_RS12050 | -
(S)-2-Aceto-2-hydroxybutanoate isomerase | (S)-2-Aceto-2-hydroxybutanoate ⇌ (R)-3-Hydroxy-3-methyl-2-oxopentanoate | cytosol | 1.1.1.86, 5.4.99.3 | BN3261_RS12050 | -
dihydroxy-acid dehydratase (2,3-dihydroxy-3-methylbutanoate) | (R)-2,3-Dihydroxy-3-methylbutanoate → 3-methyl-2-oxobutanoate + Water | cytosol | 4.2.1.9 | BN3261_RS07975 or BN3261_RS01580 | -
3-methyl-2-oxobutanoate synthase | 3-Carboxy-3-hydroxy-4-methylpentanoate + Coenzyme A + proton ⇌ 3-methyl-2-oxobutanoate + Acetyl-CoA + Water | cytosol | 2.3.3.13, 4.1.3.12 | BN3261_RS12020 | -
Valine Transaminase | 2-Oxoglutarate + L-valine ⇌ 3-methyl-2-oxobutanoate + L-glutamate | cytosol | 2.6.1.42, 2.6.1.6 | BN3261_RS03030 | -
Isoleucine Transaminase | 2-Oxoglutarate + L-isoleucine ⇌ 3-methyl-2-oxopentanoate + L-glutamate | cytosol | 2.6.1.42 | BN3261_RS03030 | -
2-oxoisovalerate dehydrogenase (acylating; 3-methyl-2-oxopentanoate) | 3-methyl-2-oxopentanoate + Coenzyme A + Nicotinamide adenine dinucleotide → 2-methylbutanoyl-CoA(4-) + Carbon dioxide + Nicotinamide adenine dinucleotide - reduced | cytosol | 1.2.1.25 | - | -
Leucine Transaminase | 2-Oxoglutarate + L-leucine ⇌ 4-methyl-2-oxopentanoate + L-glutamate | cytosol | 2.6.1.42, 2.6.1.6, 2.6.1.67 | BN3261_RS03030 | -
2-oxoisovalerate dehydrogenase (acylating; 4-methyl-2-oxopentaoate) | 4-methyl-2-oxopentanoate + Coenzyme A + Nicotinamide adenine dinucleotide ⇌ Carbon dioxide + Isovaleryl-CoA + Nicotinamide adenine dinucleotide - reduced | cytosol | 1.2.1.25 | - | -
Dihydroxy-acid dehydratase (2,3-dihydroxy-3-methylpentanoate) | (R)-2,3-Dihydroxy-3-methylpentanoate → 3-methyl-2-oxopentanoate + Water | cytosol | 4.2.1.9 | BN3261_RS07975 or BN3261_RS01580 | -
3-isopropylmalate dehydrogenase (EC 1.1.1.85) | 3-Carboxy-2-hydroxy-4-methylpentanoate + Nicotinamide adenine dinucleotide ⇌ 3-Carboxy-4-methyl-2-oxopentanoate + proton + Nicotinamide adenine dinucleotide - reduced | cytosol | 1.1.1.85 | BN3261_RS07980 | -
3-isopropylmalate dehydratase | 3-Carboxy-2-hydroxy-4-methylpentanoate ⇌ 2-Isopropylmaleate + Water | cytosol | 4.2.1.33 | (BN3261_RS04680 or BN3261_RS04690) or (BN3261_RS04685 or BN3261_RS04695) or ((BN3261_RS04695 or BN3261_RS04685) and (BN3261_RS04690 or BN3261_RS04680)) | -
2-isopropylmalate hydratase | 2-Isopropylmaleate + Water ⇌ 3-Carboxy-3-hydroxy-4-methylpentanoate | cytosol | 4.2.1.33 | (BN3261_RS04690 or BN3261_RS04680) or (BN3261_RS04685 or BN3261_RS04695) or ((BN3261_RS04695 or BN3261_RS04685) and (BN3261_RS04690 or BN3261_RS04680)) | -
ketol-acid reductoisomerase (2,3-dihydroxy-3-methylbutanoate) | (R)-2,3-Dihydroxy-3-methylbutanoate + Nicotinamide adenine dinucleotide phosphate ⇌ (S)-2-Acetolactate + proton + Nicotinamide adenine dinucleotide phosphate - reduced | cytosol | 1.1.1.86 | BN3261_RS12050 | -
2-Acetolactate pyruvate-lyase (carboxylating) | (S)-2-Acetolactate + Thiamine diphosphate ⇌ Hydroxy ethyl Thiamin diphosphate + Pyruvate | cytosol | 2.2.1.6 | (BN3261_RS12055 or BN3261_RS16210) and (BN3261_RS16215 or BN3261_RS07970) | -
(S)-2-Aceto-2-hydroxybutanoate pyruvate-lyase (carboxylating) | 2-Oxobutanoate + Hydroxy ethyl Thiamin diphosphate ⇌ (S)-2-Aceto-2-hydroxybutanoate + Thiamine diphosphate | cytosol | 2.2.1.6 | (BN3261_RS16210 or BN3261_RS12055) and (BN3261_RS16215 or BN3261_RS07970) | -
pyruvatethiamin diphosphate acetaldehydetransferase | proton + Pyruvate + Thiamine diphosphate → Carbon dioxide + Hydroxy ethyl Thiamin diphosphate | cytosol | 2.2.1.6 | (BN3261_RS16210 or BN3261_RS12055) and (BN3261_RS16215 or BN3261_RS07970) | -
(S)-2-Acetolactate isomerase | (S)-2-Acetolactate ⇌ 2-Oxo-3-hydroxyisovalerate | cytosol | 5.4.99.3, 1.1.1.86 | BN3261_RS12050 | -
ketol-acid reductoisomerase (2,3-dihydroxy-3-methylbutanoate) | (R)-2,3-Dihydroxy-3-methylbutanoate + Nicotinamide adenine dinucleotide phosphate ⇌ 2-Oxo-3-hydroxyisovalerate + proton + Nicotinamide adenine dinucleotide phosphate - reduced | cytosol | 1.1.1.86 | BN3261_RS12050 | -
methylmalonate-semialdehyde dehydrogenase | 2-methyl-3-oxopropanoate + Coenzyme A + Nicotinamide adenine dinucleotide → Carbon dioxide + Nicotinamide adenine dinucleotide - reduced + Propanoyl-CoA | cytosol | 1.2.1.27 | BN3261_RS14100 | -
methylmalonate-semialdehyde dehydrogenase (propanol) | Coenzyme A + Nicotinamide adenine dinucleotide + Propanal → proton + Nicotinamide adenine dinucleotide - reduced + Propanoyl-CoA | cytosol | 1.2.1.27 | BN3261_RS16795 | -
methylmalonate-semialdehyde dehydrogenase (malonic semialdehyde) | Coenzyme A + 3-oxopropanoate + Nicotinamide adenine dinucleotide → Acetyl-CoA + Carbon dioxide + Nicotinamide adenine dinucleotide - reduced | cytosol | 1.2.1.27 | BN3261_RS14100 | -